Homologous recombination - Haemophilus influenzae F3047 (nontypeable)
KEGG pathway hil03440
Organism: Haemophilus influenzae F3047 (nontypeable) (Prokaryotes > Bacteria > other Gammaproteobacteria > Haemophilus)
Genes are placed on KEGG's reference pathway by orthology. The organism may not use every step.
Class: Genetic Information Processing > Replication and repair

Homologous recombination (HR) is essential for the accurate repair of DNA double-strand breaks (DSBs), potentially lethal lesions. HR takes place in the late S-G2 phase of the cell cycle and involves the generation of a single-stranded region of DNA, followed by strand invasion, formation of a Holliday junction, DNA synthesis using the intact strand as a template, branch migration and resolution. It is investigated that RecA/Rad51 family proteins play a central role. The breast cancer susceptibility protein Brca2 and the RecQ helicase BLM (Bloom syndrome mutated) are tumor suppressors that maintain genome integrity, at least in part, through HR.

[Genes]
* HICON_00830: single-stranded-DNA-specific exonuclease RecJ [K07462; EC 3.1.-.-]
* ssb (HICON_12230): Single-stranded DNA-binding protein [K03111]
* HICON_10440: single-stranded DNA-binding protein [K03111]
* ssb3 (HICON_15400): Single-strand binding protein [K03111]
* HICON_04090: DNA replication and repair protein RecF [K03629]
* HICON_11480: DNA repair protein Rec0 [K03584]
* HICON_09720: recombination protein RecR [K06187]
* recA (HICON_07290): RecA [K03553]
* HICON_11630: holliday junction DNA helicase RuvA [K03550]
* HICON_11640: holliday junction DNA helicase RuvB [K03551; EC 5.6.2.4]
* HICON_11620: crossover junction endodeoxyribonuclease RuvC [K01159; EC 3.1.21.10]
* HICON_03800: predicted transcriptional regulator [K03655; EC 5.6.2.4]
* HICON_02800: ATP-dependent DNA helicase [K03655; EC 5.6.2.4]
* HICON_17720: Exodeoxyribonuclease V beta chain [K03582; EC 3.1.11.5]
* HICON_04580: exonuclease V (RecBCD complex), gamma chain [K03583; EC 3.1.11.5]
* HICON_17710: exonuclease V (RecBCD complex), alpha chain [K03581; EC 3.1.11.5]
* HICON_06580: DNA polymerase III alpha subunit [K02337; EC 2.7.7.7]
* HICON_04080: DNA polymerase III, beta subunit [K02338; EC 2.7.7.7]
* HICON_14640: DNA polymerase III/DNA elongation factor III, tau and gamma subunits [K02343; EC 2.7.7.7]
* HICON_04800: DNA polymerase III, delta subunit [K02340; EC 2.7.7.7]
* HICON_09620: DNA polymerase III, delta prime subunit [K02341; EC 2.7.7.7]
* HICON_13360: DNA polymerase III epsilon subunit [K02342; EC 2.7.7.7]
* HICON_17140: DNA polymerase III, chi subunit [K02339; EC 2.7.7.7]
* HICON_02920: DNA polymerase III, psi subunit [K02344; EC 2.7.7.7]
* HICON_11350: primosomal protein N' [K04066; EC 5.6.2.4]
* HICON_08730: primosomal replication protein N [K02686]
* HICON_11530: predicted primosomal replication protein N [K04067]
